Valine, leucine and isoleucine degradation in Methylobacterium extorquens (strain PA1)
Subsystem of Path2Models BMID000000141395, a genome-scale metabolic model of Methylobacterium extorquens (strain PA1). It holds 27 reactions and 30 genes.
The model assigns no subsystems; reactions are grouped by the KEGG pathway of their KEGG reaction, so a group may be only a fragment of its pathway. Arrows are two-way because the pipeline did not curate directions.

1. succinyl-CoA:acetoacetate CoA-transferase (MNXR3946_i), EC 2.8.3.5
   acetoacetate + succinyl-CoA(5-) <=> acetoacetyl-CoA(4-) + succinate(2-)  (intracellular)
   Genes: Mext_2919 or Mext_2920

2. Acetyl-CoA:acetyl-CoA C-acetyltransferase (MNXR341_i), EC 2.3.1.16, 2.3.1.9
   CoA + acetoacetyl-CoA(4-) <=> 2 acetyl-CoA(4-)  (intracellular)
   Genes: Mext_3244 or Mext_3469

3. (2S,3S)-3-Hydroxy-2-methylbutanoyl-CoA hydro-liase (MNXR1873_i), EC 4.2.1.17
   H2O + 2-methylbut-2-enoyl-CoA <=> (2S,3S)-3-hydroxy-2-methylbutanoyl-CoA(4-)  (intracellular)
   Genes: Mext_3241 or Mext_4237

4. (2S,3S)-3-hydroxy-2-methylbutanoyl-CoA:NAD+ oxidoreductase (MNXR2909_i), EC 1.1.1.178, 1.1.1.35
   H(+) + NADH(2-) + 2-methylacetoacetyl-CoA(4-) <=> (2S,3S)-3-hydroxy-2-methylbutanoyl-CoA(4-) + NAD(+)  (intracellular)
   Genes: Mext_3241

5. enzyme N6-(dihydrolipoyl)lysine:NAD+ oxidoreductase (MNXR60456_i), EC 1.8.1.4
   H(+) + NADH(2-) + Enzyme N6-(lipoyl)lysine <=> dihydrolipoylprotein + NAD(+)  (intracellular)
   Genes: Mext_1648 or Mext_2790 or Mext_4080 or Mext_1646 or Mext_1647 or Mext_2786 or Mext_2787 or Mext_2789

6. (S)-2-methylbutanoyl-CoA:enzyme N6-(dihydrolipoyl)lysine S-(2-methylbutanoyl)transferase (MNXR59455_i), EC 2.3.1.168
   dihydrolipoylprotein + 2-methylbutanoyl-CoA <=> CoA + [Dihydrolipoyllysine-residue (2-methylpropanoyl)transferase] S-(2-methylbutanoyl)dihydrolipoyllysine  (intracellular)
   Genes: Mext_1648 or Mext_2790 or Mext_4080

7. R07604 (MNXR60448_i), EC 1.2.4.4
   H(+) + [Dihydrolipoyllysine-residue (2-methylpropanoyl)transferase] S-(2-methylbutanoyl)dihydrolipoyllysine + Thiamine diphosphate <=> 2-Methyl-1-hydroxybutyl-TPP + Enzyme N6-(lipoyl)lysine  (intracellular)
   Genes: Mext_1648 or Mext_2790 or Mext_4080

8. R07603 (MNXR60447_i), EC 1.2.4.4
   2 H(+) + (S)-3-methyl-2-oxovalerate + Thiamine diphosphate <=> CO(2) + 2-Methyl-1-hydroxybutyl-TPP  (intracellular)
   Genes: Mext_1648 or Mext_2790 or Mext_4080

9. (S)-Methylmalonate semialdehyde:NAD+ oxidoreductase (CoA-propanoylating) (MNXR3609_i), EC 1.2.1.27
   CoA + NAD(+) + (S)-methylmalonate semialdehyde <=> NADH(2-) + CO(2) + propionyl-CoA(4-)  (intracellular)
   Genes: Mext_1282

10. 3-Hydroxy-2-methylpropanoate:NAD+ oxidoreductase (MNXR2960_i), EC 1.1.1.31, 1.1.1.35
   3-hydroxy-2-isobutyrate + NAD(+) <=> H(+) + NADH(2-) + (S)-methylmalonate semialdehyde  (intracellular)
   Genes: Mext_3241 or MetaCyc_GI32_2701_MONOMER

11. (S)-Methylmalonate semialdehyde:NAD+ oxidoreductase (MNXR15472_i), EC 1.2.1.3
   H2O + NAD(+) + (S)-methylmalonate semialdehyde <=> 2 H(+) + NADH(2-) + methylmalonate(2-)  (intracellular)
   Genes: Mext_3423

12. L-leucine:NAD+ oxidoreductase (deaminating) (MNXR5732_i), EC 1.4.1.9
   H(+) + NADH(2-) + NH4(+) + 4-methyl-2-oxopentanoate <=> L-leucine zwitterion + H2O + NAD(+)  (intracellular)
   Genes: Mext_2587 or Mext_3905 or Mext_4602

13. L-Leucine:2-oxoglutarate aminotransferase (MNXR31792_i), EC 2.6.1.42, 2.6.1.6, 2.6.1.67
   4-methyl-2-oxopentanoate + L-glutamate <=> L-leucine zwitterion + 2-oxoglutarate  (intracellular)
   Genes: Mext_2587 or Mext_3905 or Mext_4602 or MetaCyc_GI32_2633_MONOMER

14. L-Valine:2-oxoglutarate aminotransferase (MNXR32586_i), EC 2.6.1.42, 2.6.1.6
   3-methyl-2-oxobutanoate + L-glutamate <=> L-valine zwitterion + 2-oxoglutarate  (intracellular)
   Genes: Mext_2587 or Mext_3905 or Mext_4602 or MetaCyc_GI32_2633_MONOMER

15. L-Isoleucine:2-oxoglutarate aminotransferase (MNXR31743_i), EC 2.6.1.42, 2.6.1.67
   2-oxoglutarate + L-isoleucine zwitterion <=> (S)-3-methyl-2-oxovalerate + L-glutamate  (intracellular)
   Genes: Mext_2587 or Mext_3905 or Mext_4602 or MetaCyc_GI32_2633_MONOMER

16. L-Isoleucine:oxygen oxidoreductase (deaminating) (MNXR5949_i), EC 1.4.3.2
   H2O + L-isoleucine zwitterion + dioxygen <=> NH4(+) + hydrogen peroxide + (S)-3-methyl-2-oxovalerate  (intracellular)
   Genes: Mext_2587 or Mext_3905 or Mext_4602

17. L-Valine:NAD+ oxidoreductase(deaminating) (MNXR14818_i), EC 1.4.1.23, 1.4.1.9
   H(+) + NADH(2-) + NH4(+) + 3-methyl-2-oxobutanoate <=> L-valine zwitterion + H2O + NAD(+)  (intracellular)
   Genes: Mext_2587 or Mext_3905 or Mext_4602

18. L-3-amino-isobutanoate:2-oxoglutarate aminotransferase (MNXR30457_i), EC 2.6.1.22
   2-oxoglutarate + (S)-3-aminoisobutyric acid zwitterion <=> L-glutamate + (S)-methylmalonate semialdehyde  (intracellular)
   Genes: MetaCyc_GI32_4131_MONOMER

19. L-Alanine:3-oxopropanoate aminotransferase (MNXR6030_i), EC 2.6.1.18
   L-alanine zwitterion + (S)-methylmalonate semialdehyde <=> (S)-3-aminoisobutyric acid zwitterion + pyruvate  (intracellular)
   Genes: Mext_1294

20. Propanoyl-CoA:carbon-dioxide ligase (ADP-forming) (MNXR4384_i), EC 6.4.1.3
   H(+) + (S)-methylmalonyl-CoA(5-) + ADP + phosphate <=> ATP + bicarbonate + propionyl-CoA(4-)  (intracellular)
   Genes: Mext_0282 or Mext_2996

21. (R)-Methylmalonyl-CoA CoA-carbonylmutase (MNXR3604_i), EC 5.4.99.2
   succinyl-CoA(5-) <=> (R)-methylmalonyl-CoA(5-)  (intracellular)
   Genes: Mext_2388 or Mext_4794

22. Methylmalonyl-CoA epimerase (MNXR3601_i), EC 5.1.99.1
   (R)-methylmalonyl-CoA(5-) <=> (S)-methylmalonyl-CoA(5-)  (intracellular)
   Genes: Mext_1069

23. (S)-3-Hydroxyisobutyryl-CoA hydro-lyase (MNXR32870_i), EC 4.2.1.17
   H2O + methacrylyl-CoA <=> (S)-3-hydroxyisobutyryl-CoA  (intracellular)
   Genes: Mext_3241 or Mext_4237

24. 2-methylpropanoyl-CoA:(acceptor) 2,3-oxidoreductase (MNXR59384_i), EC 1.3.8.1, 1.3.8.7, 1.3.99.-, 1.3.99.12
   AH2 + methacrylyl-CoA <=> isobutyryl-CoA + an oxidized electron acceptor  (intracellular)
   Genes: Mext_4597 or Mext_4104

25. (S)-2-methylbutanoyl-CoA:acceptor 2,3-oxidoreductase (MNXR57763_i), EC 1.3.8.1, 1.3.8.7, 1.3.99.12, 1.3.99.2, 1.3.99.3
   AH2 + 2-methylbut-2-enoyl-CoA <=> 2-methylbutanoyl-CoA + an oxidized electron acceptor  (intracellular)
   Genes: Mext_4597 or Mext_4104

26. 3-methylbutanoyl-CoA:(acceptor) 2,3-oxidoreductase (MNXR54968_i), EC 1.3.8.4, 1.3.8.7, 1.3.99.10, 1.3.99.3
   H(+) + isovaleryl-CoA + FAD <=> H(+) + FADH2 + 3-methylbut-2-enoyl-CoA  (intracellular)
   Genes: Mext_4597

27. 3-Hydroxyisopentyl-CoA hydro-lyase (MNXR5605_i), EC 4.2.1.17
   H2O + 3-methylbut-2-enoyl-CoA <=> 3-hydroxyisovaleryl-CoA  (intracellular)
   Genes: Mext_3241 or Mext_4237

Genes: Mext_1648, Mext_2790, Mext_4080, Mext_1646, Mext_1647, Mext_2786, Mext_2787, Mext_2789, Mext_3244, Mext_3469, Mext_2919, Mext_2920, Mext_3241, Mext_4237, Mext_2587, Mext_3905, Mext_4602, MetaCyc_GI32_2633_MONOMER, MetaCyc_GI32_2701_MONOMER, Mext_2388, Mext_4794, Mext_1069, Mext_0282, Mext_2996, Mext_3423, Mext_1282, Mext_4597, Mext_4104, Mext_1294, MetaCyc_GI32_4131_MONOMER